One subsystem of model (cdalldorf/coralme), a genome-scale metabolic model of an organism or community that the file does not name: 3 reactions and 4 genes.
The model file names no subsystems; reactions are grouped by the subsystem or pathway that their identifiers have in BiGG, VMH, KEGG or MetaCyc, so a group may be only a fragment of its pathway.

1. Dihydropyrimidinase (5,6-dihydrouracil), EC 3.5.2.2
   5,6-dihydrouracil + H2O → N-Carbamoyl-beta-alanine + H+  (cytosol)
   Genes: G_PA14_05770

2. B-ureidopropionase, EC 3.5.1.6, 3.5.1.87
   N-Carbamoyl-beta-alanine + H2O + 2 H+ → Beta-Alanine + CO2 + Ammonium  (cytosol)
   Genes: G_PA14_05810

3. Dihydrouracil dehydrogenase (NADP), EC 1.3.1.2, 1.3.1.1, 1.4.1.13, 1.4.1.14
   5,6-dihydrouracil + Nicotinamide adenine dinucleotide phosphate ⇌ H+ + Nicotinamide adenine dinucleotide phosphate - reduced + Uracil  (cytosol)
   Genes: G_PA14_05740 and G_PA14_05750

Subsystem: Pyrimidine catabolism